Cardiolipin Biosynthesis CL(i-14:0/15:0/i-19:0/i-19:0) (SMP0233237, PW234982)

Organism: Homo sapiens
Category: Metabolite Pathway / Metabolic

Summary
Cardiolipin (CL) is an important component of the inner mitochondrial membrane where it constitutes about 20% of the total lipid composition. It is essential for the optimal function of numerous enzymes that are involved in mitochondrial energy metabolism (Wikipedia). Cardiolipin biosynthesis occurs mainly in the mitochondria, but there also exists an alternative synthesis route for CDP-diacylglycerol that takes place in the endoplasmic reticulum. This second route may supplement this pathway. All membrane-localized enzymes are coloured dark green in the image. First, dihydroxyacetone phosphate (or glycerone phosphate) from glycolysis is used by the cytosolic enzyme glycerol-3-phosphate dehydrogenase [NAD(+)] to synthesize sn-glycerol 3-phosphate. Second, the mitochondrial outer membrane enzyme glycerol-3-phosphate acyltransferase esterifies an acyl-group to the sn-1 position of sn-glycerol 3-phosphate to form 1-acyl-sn-glycerol 3-phosphate (lysophosphatidic acid or LPA). Third, the enzyme 1-acyl-sn-glycerol-3-phosphate acyltransferase converts LPA into phosphatidic acid (PA or 1,2-diacyl-sn-glycerol 3-phosphate) by esterifying an acyl-group to the sn-2 position of the glycerol backbone. PA is then transferred to the inner mitochondrial membrane to continue cardiolipin synthesis. Fourth, magnesium-dependent phosphatidate cytidylyltransferase catalyzes the conversion of PA into CDP-diacylglycerol. Fifth, CDP-diacylglycerol--glycerol-3-phosphate 3-phosphatidyltransferase synthesizes phosphatidylglycerophosphate (PGP). Sixth, phosphatidylglycerophosphatase and protein-tyrosine phosphatase dephosphorylates PGP to form phosphatidylglycerol (PG). Last, cardiolipin synthase catalyzes the synthesis of cardiolipin by transferring a phosphatidyl group from a second CDP-diacylglycerol to PG. It requires a divalent metal cation cofactor.

Reactions among these elements
1. Dihydroxyacetone phosphate + NADH => Glycerol 3-phosphate + NAD; catalysed by Glycerol-3-phosphate dehydrogenase [NAD(+)], cytoplasmic (GPD1)
2. Isotetradecanoyl-CoA + Glycerol 3-phosphate => Coenzyme A + LysoPA(i-14:0/0:0); catalysed by Glycerol-3-phosphate acyltransferase (GPAM)

Proteins
Glycerol-3-phosphate dehydrogenase [NAD(+)], cytoplasmic (GPD1, P21695); 1-Acyl-sn-glycerol-3-phosphate acyltransferase epsilon (AGPAT5, Q9NUQ2); Phosphatidate cytidylyltransferase 2 (CDS2, O95674); CDP-diacylglycerol--glycerol-3-phosphate 3-phosphatidyltransferase, mitochondrial (PGS1, Q32NB8); Phosphatidylglycerophosphatase and protein-tyrosine phosphatase 1 (PTPMT1, Q8WUK0); Cardiolipin synthase (CRLS1, Q9UJA2); Glycerol-3-phosphate acyltransferase

Genes in the diagram
GPAM

Metabolites
CDP-DG(i-19:0/i-19:0); Coenzyme A; Cytidine monophosphate; Cytidine triphosphate; Dihydroxyacetone phosphate; Glycerol 3-phosphate; Hydrogen Ion; Isotetradecanoyl-CoA; LysoPA(i-14:0/0:0); NAD; NADH; Pentadecanoyl-CoA; PG(16:0/16:0); Phosphate; Pyrophosphate; Water

References
PMID 16678169, PMID 21173190, PMID 22409430, PMID 18238778, PMID 24549054, PMID 7772607, PMID 14702039, PMID 17974005